# Cardiolipin Biosynthesis CL(i-14:0/a-13:0/i-16:0/i-17:0) (SMP0061020, PW061970)

Organism: Homo sapiens
Category: Disease

## Description
Cardiolipin (CL) is an important component of the inner mitochondrial membrane where it constitutes about 20% of the total lipid composition. It is essential for the optimal function of numerous enzymes that are involved in mitochondrial energy metabolism. (Wikipedia) Cardiolipin biosynthesis occurs mainly in the mitochondria, but there also exists an alternative synthesis route for CDP-diacylglycerol that takes place in the endoplasmic reticulum. This second route may supplement this pathway. All membrane-localized enzymes are coloured dark green in the image. First, dihydroxyacetone phosphate (or glycerone phosphate) from glycolysis is used by the cytosolic enzyme glycerol-3-phosphate dehydrogenase [NAD(+)] to synthesize sn-glycerol 3-phosphate. Second, the mitochondrial outer membrane enzyme glycerol-3-phosphate acyltransferase esterifies an acyl-group to the sn-1 position of sn-glycerol 3-phosphate to form 1-acyl-sn-glycerol 3-phosphate (lysophosphatidic acid or LPA). Third, the enzyme 1-acyl-sn-glycerol-3-phosphate acyltransferase converts LPA into phosphatidic acid (PA or 1,2-diacyl-sn-glycerol 3-phosphate) by esterifying an acyl-group to the sn-2 position of the glycerol backbone. PA is then transferred to the inner mitochondrial membrane to continue cardiolipin synthesis. Fourth, magnesium-dependent phosphatidate cytidylyltransferase catalyzes the conversion of PA into CDP-diacylglycerol. Fifth, CDP-diacylglycerol--glycerol-3-phosphate 3-phosphatidyltransferase synthesizes phosphatidylglycerophosphate (PGP). Sixth, phosphatidylglycerophosphatase and protein-tyrosine phosphatase dephosphorylates PGP to form phosphatidylglycerol (PG). Last, cardiolipin synthase catalyzes the synthesis of cardiolipin by transferring a phosphatidyl group from a second CDP-diacylglycerol to PG. It requires a divalent metal cation cofactor. Newly synthesized cardiolipins undergo remodeling, a process carried out by the enzyme tafazzin. A mutated tafazzin gene disrupts this post-synthetic remodeling and causes Barth syndrome (BTHS), an X-linked human disease (PMID: 16973164). BTHS patients seem to lack acyl specificity and consequently, many potential cardiolipin species can exist (PMID: 16226238).

## Steps
1. NADH + Dihydroxyacetone phosphate + Hydrogen Ion => NAD + Glycerol 3-phosphate; catalysed by Glycerol-3-phosphate dehydrogenase [NAD(+)], cytoplasmic (GPD1)
2. Isotetradecanoyl-CoA + Glycerol 3-phosphate => Coenzyme A + LPA(i-14:0/0:0); catalysed by Glycerol-3-phosphate acyltransferase 1, mitochondrial (GPAM)
3. LPA(i-14:0/0:0) + Anteisotridecanoyl-CoA => Coenzyme A + PA(i-14:0/a-13:0); catalysed by 1-acyl-sn-glycerol-3-phosphate acyltransferase epsilon (AGPAT5)
4. Cytidine triphosphate + PA(i-14:0/a-13:0) => CDP-DG(i-14:0/a-13:0) + Pyrophosphate; catalysed by Phosphatidate cytidylyltransferase 2 (CDS2); EC 2.7.7.41
5. CDP-DG(i-14:0/a-13:0) + Glycerol 3-phosphate => Cytidine monophosphate + PGP(i-14:0/a-13:0); catalysed by CDP-diacylglycerol--glycerol-3-phosphate 3-phosphatidyltransferase, mitochondrial (PGS1); EC 2.7.8.5
6. Water + PGP(i-14:0/a-13:0) => PG(i-14:0/a-13:0) + Phosphate; catalysed by Phosphatidylglycerophosphatase and protein-tyrosine phosphatase 1 (PTPMT1)
7. PG(i-14:0/a-13:0) + CDP-DG(i-16:0/i-17:0) => Cytidine monophosphate + CL(i-14:0/a-13:0/i-16:0/i-17:0); catalysed by Cardiolipin synthase (CRLS1)

## Linked pathways
Glycolysis via Dihydroxyacetone phosphate

## Proteins
Phosphatidate cytidylyltransferase 2 (CDS2, O95674); Cardiolipin synthase (CRLS1, Q9UJA2); CDP-diacylglycerol--glycerol-3-phosphate 3-phosphatidyltransferase, mitochondrial (PGS1, Q32NB8); Glycerol-3-phosphate acyltransferase 1, mitochondrial (GPAM, Q9HCL2); Glycerol-3-phosphate dehydrogenase [NAD(+)], cytoplasmic (GPD1, P21695); Phosphatidylglycerophosphatase and protein-tyrosine phosphatase 1 (PTPMT1, Q8WUK0); 1-acyl-sn-glycerol-3-phosphate acyltransferase epsilon (AGPAT5, Q9NUQ2)

## Metabolites
Anteisotridecanoyl-CoA; CDP-DG(i-14:0/a-13:0); CDP-DG(i-16:0/i-17:0); CL(i-14:0/a-13:0/i-16:0/i-17:0); Coenzyme A; Cytidine monophosphate; Cytidine triphosphate; Dihydroxyacetone phosphate; Glycerol 3-phosphate; Hydrogen Ion; Isotetradecanoyl-CoA; LPA(i-14:0/0:0); NAD; NADH; PA(i-14:0/a-13:0); PG(i-14:0/a-13:0); PGP(i-14:0/a-13:0); Phosphate; Pyrophosphate; Water

## References
PMID 16678169, PMID 21173190, PMID 22409430, PMID 18238778, PMID 16460752, PMID 24549054, PMID 7772607, PMID 14702039, PMID 17974005